Lipopolysaccharide Biosynthesis / Recycling in an organism or community that the file does not name
Subsystem of Product (YiannisVasilas/Project), a genome-scale metabolic model of an organism or community that the file does not name. It holds 5 reactions and 13 genes.
The model file names no subsystems; reactions are grouped by the subsystem or pathway that their identifiers have in BiGG, VMH, KEGG or MetaCyc, so a group may be only a fragment of its pathway.

- (3R)-3-Hydroxytetradecanoyl-[acyl-carrierprotein] + UDP-N-acetyl-D-glucosamine <-> Acyl-carrierprotein + H + UDP-3-O-(3-hydroxytetradecanoyl)-N-acetylglucosamine in the cytosol. UDP-N-acetylglucosamine acyltransferase (EC 2.3.1.129), encoded by 128_35 or 111_10 or 111_240 or 113_143 or 111_221.
- Dodecanoyl-[acyl-carrierprotein] + Di[3-deoxy-D-manno-octulosonyl]-lipidIV(A) <-> Acyl-carrierprotein + H + Lauroyl-KDO2-lipidIV(A) in the cytosol. putative lipid A biosynthesis lauroyl acyltransferase (EC 2.3.1.241), no gene assigned.
- ATP + H + 2,3,2',3'-Tetrakis(3-hydroxytetradecanoyl)-D-glucosaminyl-1,6-beta- <-> ADP + 2,3,2'3'-Tetrakis(3-hydroxytetradecanoyl)-D-glucosaminyl-1,6-beta-D- in the cytosol. tetraacyldisaccharide 4'-kinase (EC 2.7.1.130), encoded by 110_19 or 91_1 or 113_96 or 61_5 or 97_3 or 61_6 or 142_4.
- D-Arabinose5-phosphate + H2O + Phosphoenolpyruvate -> 3-Deoxy-D-manno-octulosonate8-phosphate + Orthophosphate in the cytosol. 2-dehydro-3-deoxyphosphooctonate aldolase (EC 2.5.1.55), encoded by 45_6.
- H2O + 3-Deoxy-D-manno-octulosonate8-phosphate -> 3-Deoxy-D-manno-octulosonate + Orthophosphate in the cytosol. 3-deoxy-manno-octulosonate-8-phosphatase (EC 3.1.3.45), no gene assigned.